Membrane Lipid Metabolism in Zymomonas mobilis subsp. mobilis ZM4 = ATCC 31821
Subsystem of Zm_model_april_27_anaerobic_GF_2026 (nnguyen3/Zmobilis-OptKnock), a genome-scale metabolic model of Zymomonas mobilis subsp. mobilis ZM4 = ATCC 31821. It holds 43 reactions and 8 genes.

reaction | equation | compartment | EC | gene rule | PMID
ACOAD8f: Acyl-CoA dehydrogenase (octadecanoyl-CoA) | Stearoyl-CoA (n-C18:0CoA) + FAD <-> FADH2 + Trans-Octadec-2-enoyl-CoA | cytosol | - | - | -
ECOAH8: 3-hydroxyacyl-CoA dehydratase (3-hydroxyoctadecanoyl-CoA) | (S)-3-Hydroxyoctadecanoyl-CoA <-> Trans-Octadec-2-enoyl-CoA + H2O | cytosol | 4.2.1.134, 4.2.1.17 | - | -
CTECOAI8: 3-cis-2-trans-enoyl-CoA isomerase | Octadecenoyl-CoA (n-C18:1CoA) <-> Trans-Octadec-2-enoyl-CoA | cytosol | 5.3.3.8 | - | -
ACOAD5f: Acyl-CoA dehydrogenase (dodecanoyl-CoA) | Dodecanoyl-CoA (n-C12:0CoA) + FAD <-> FADH2 + Trans-Dodec-2-enoyl-CoA | cytosol | 1.3.3.6, 1.3.8.7, 1.3.8.8 | - | -
ECOAH5: 3-hydroxyacyl-CoA dehydratase (3-hydroxydodecanoyl-CoA) | (S)-3-Hydroxydodecanoyl-CoA <-> H2O + Trans-Dodec-2-enoyl-CoA | cytosol | 4.2.1.17, 4.2.1.74 | - | -
ACOAD3f: Acyl-CoA dehydrogenase (octanoyl-CoA) | Octanoyl-CoA (n-C8:0CoA) + FAD <-> FADH2 + Trans-Oct-2-enoyl-CoA | cytosol | 1.3.3.6, 1.3.8.7, 1.3.8.8 | - | -
ECOAH3: 3-hydroxyacyl-CoA dehydratase (3-hydroxyoctanoyl-CoA) | (S)-3-Hydroxyoctanoyl-CoA <-> H2O + Trans-Oct-2-enoyl-CoA | cytosol | 4.2.1.17, 4.2.1.74 | - | -
ACOAD2f: Acyl-CoA dehydrogenase (hexanoyl-CoA) | Hexanoyl-CoA (n-C6:0CoA) + FAD <-> FADH2 + Trans-Hex-2-enoyl-CoA | cytosol | 1.3.99.3 | - | -
ECOAH2: 3-hydroxyacyl-CoA dehydratase (3-hydroxyhexanoyl-CoA) | (S)-3-Hydroxyhexanoyl-CoA <-> Trans-Hex-2-enoyl-CoA + H2O | cytosol | 4.2.1.17, 4.2.1.74 | - | -
ACOAD4f: Acyl-CoA dehydrogenase (decanoyl-CoA) | Decanoyl-CoA (n-C10:0CoA) + FAD <-> FADH2 + Trans-Dec-2-enoyl-CoA | cytosol | 1.3.99.3 | - | -
ECOAH4: 3-hydroxyacyl-CoA dehydratase (3-hydroxydecanoyl-CoA) | (S)-3-Hydroxydecanoyl-CoA <-> Trans-Dec-2-enoyl-CoA + H2O | cytosol | 4.2.1.17, 4.2.1.74 | - | -
ACOAD6f: Acyl-CoA dehydrogenase (tetradecanoyl-CoA) | Tetradecanoyl-CoA (n-C14:0CoA) + FAD <-> FADH2 + Trans-Tetradec-2-enoyl-CoA | cytosol | 1.3.3.6, 1.3.8.7, 1.3.8.8 | - | -
ECOAH6: 3-hydroxyacyl-CoA dehydratase (3-hydroxytetradecanoyl-CoA) | (S)-3-Hydroxytetradecanoyl-CoA <-> H2O + Trans-Tetradec-2-enoyl-CoA | cytosol | 4.2.1.17, 4.2.1.74 | - | -
CTECOAI6: 3-cis-2-trans-enoyl-CoA isomerase | Tetradecenoyl-CoA (n-C14:1CoA) <-> Trans-Tetradec-2-enoyl-CoA | cytosol | 5.3.3.8 | - | -
HACD8: 3-hydroxyacyl-CoA dehydrogenase (3-oxooctadecanoyl-CoA), peroxisomal | H+ + 3-Oxooctadecanoyl-CoA + NADH <-> (S)-3-Hydroxyoctadecanoyl-CoA + NAD+ | cytosol | 1.1.1.35 | - | -
ACACT8r: Acetyl-CoA acyltransferase (hexadecanoyl-CoA), (r) | 3-Oxooctadecanoyl-CoA + CoA <-> Acetyl-CoA + Palmitoyl-CoA (n-C16:0CoA) | cytosol | - | - | -
ACCOAC: Acetyl-CoA carboxylase | Acetyl-CoA + ATP + Bicarbonate -> H+ + ADP + Phosphate + Malonyl CoA | cytosol | 6.4.1.2 | ZMO1_ZMO0736 or ZMO1_ZMO0735 or ZMO1_ZMO1617 | -
MCOATA: Malonyl-CoA-ACP transacylase | Malonyl CoA + Acyl carrier protein <-> Malonyl-[acyl-carrier protein] + CoA | cytosol | 2.3.1.-, 2.3.1.0, 2.3.1.39 | ZMO1_ZMO1223 or ZMO1_ZMO1279 | -
KAS14: Beta-ketoacyl-ACP synthase | H+ + Acetyl-ACP + Malonyl-[acyl-carrier protein] -> Acetoacetyl-ACP + CO2 + Acyl carrier protein | cytosol | 2.3.1.-, 2.3.1.179, 2.3.1.180 | ZMO1_ZMO1278 or ZMO1_ZMO1278 | -
ACOATA: Acetyl-CoA ACP transacylase | Acetyl-CoA + Acyl carrier protein <-> Acetyl-ACP + CoA | cytosol | 2.3.1.-, 2.3.1.179, 2.3.1.180 | ZMO1_ZMO1278 or ZMO1_ZMO1899 | -
MACPD: Malonyl-ACP decarboxylase | H+ + Malonyl-[acyl-carrier protein] -> Acetyl-ACP + CO2 | cytosol | 2.3.1, 4.1.1.87 | ZMO1_ZMO1278 | -
KAS15: Beta-ketoacyl-ACP synthase (2) | H+ + Acetyl-CoA + Malonyl-[acyl-carrier protein] -> Acetoacetyl-ACP + CoA + CO2 | cytosol | 2.3.1.180 | ZMO1_ZMO1899 | -
ACACT7r: Acetyl-CoA C-acyltransferase (tetradecanoyl-CoA) (r) | Acetyl-CoA + Tetradecanoyl-CoA (n-C14:0CoA) <-> 3-Oxohexadecanoyl-CoA + CoA | cytosol | 2.3.1.155, 2.3.1.16, 2.3.1.9 | ZMO1_ZMO1278 | -
HACD7: 3-hydroxyacyl-CoA dehydrogenase (3-oxohexadecanoyl-CoA) | 3-Oxohexadecanoyl-CoA + H+ + NADH <-> NAD+ + (S)-3-Hydroxyhexadecanoyl-CoA | cytosol | 1.1.1.211, 1.1.1.35 | - | -
ECOAH7: 3-hydroxyacyl-CoA dehydratase (3-hydroxyhexadecanoyl-CoA) | (S)-3-Hydroxyhexadecanoyl-CoA <-> H2O + Trans-Hexadec-2-enoyl-CoA | cytosol | 4.2.1.17, 4.2.1.74 | - | -
ACOAD7f: Acyl-CoA dehydrogenase (hexadecanoyl-CoA) | Palmitoyl-CoA (n-C16:0CoA) + FAD <-> FADH2 + Trans-Hexadec-2-enoyl-CoA | cytosol | 1.3.3.6, 1.3.8.7, 1.3.8.8 | - | -
CTECOAI7: 3-cis-2-trans-enoyl-CoA isomerase | Hexadecenoyl-CoA (n-C16:1CoA) <-> Trans-Hexadec-2-enoyl-CoA | cytosol | 5.3.3.8 | - | -
ACACT2r: Acetyl-CoA C-acyltransferase (butanoyl-CoA) (r) | Acetyl-CoA + Butanoyl-CoA <-> 3-Oxohexanoyl-CoA + CoA | cytosol | 2.3.1.16, 2.3.1.9 | ZMO1_ZMO1278 | -
HACD2: 3-hydroxyacyl-CoA dehydrogenase (3-oxohexanoyl-CoA) | H+ + 3-Oxohexanoyl-CoA + NADH <-> NAD+ + (S)-3-Hydroxyhexanoyl-CoA | cytosol | 1.1.1.211, 1.1.1.35 | - | -
ACACT3r: Acetyl-CoA C-acyltransferase (hexanoyl-CoA) (r) | Acetyl-CoA + Hexanoyl-CoA (n-C6:0CoA) <-> 3-Oxooctanoyl-CoA + CoA | cytosol | 2.3.1.9 | ZMO1_ZMO1278 | -
HACD3: 3-hydroxyacyl-CoA dehydrogenase (3-oxooctanoyl-CoA) | H+ + 3-Oxooctanoyl-CoA + NADH <-> NAD+ + (S)-3-Hydroxyoctanoyl-CoA | cytosol | 1.1.1.211, 1.1.1.35 | - | -
ACACT4r: Acetyl-CoA C-acyltransferase (octanoyl-CoA) (r) | Acetyl-CoA + Octanoyl-CoA (n-C8:0CoA) <-> 3-Oxodecanoyl-CoA + CoA | cytosol | 2.3.1.16, 2.3.1.9 | ZMO1_ZMO1278 | -
HACD4: 3-hydroxyacyl-CoA dehydrogenase (3-oxodecanoyl-CoA) | H+ + 3-Oxodecanoyl-CoA + NADH <-> NAD+ + (S)-3-Hydroxydecanoyl-CoA | cytosol | 1.1.1.211, 1.1.1.35 | - | -
ACACT5r: Acetyl-CoA C-acyltransferase (decanoyl-CoA) (r) | Acetyl-CoA + Decanoyl-CoA (n-C10:0CoA) <-> 3-Oxododecanoyl-CoA + CoA | cytosol | 2.3.1.9 | ZMO1_ZMO1278 | -
HACD5: 3-hydroxyacyl-CoA dehydrogenase (3-oxododecanoyl-CoA) | H+ + 3-Oxododecanoyl-CoA + NADH <-> NAD+ + (S)-3-Hydroxydodecanoyl-CoA | cytosol | 1.1.1.211, 1.1.1.35 | - | -
ACACT6r: Acetyl-CoA C-acyltransferase (dodecanoyl-CoA) (r) | Acetyl-CoA + Dodecanoyl-CoA (n-C12:0CoA) <-> 3-Oxotetradecanoyl-CoA + CoA | cytosol | 2.3.1.16, 2.3.1.9 | ZMO1_ZMO1278 | -
HACD6: 3-hydroxyacyl-CoA dehydrogenase (3-oxotetradecanoyl-CoA) | H+ + 3-Oxotetradecanoyl-CoA + NADH <-> NAD+ + (S)-3-Hydroxytetradecanoyl-CoA | cytosol | 1.1.1.211, 1.1.1.35 | - | -
ACACT1r: Acetyl-CoA C-acetyltransferase | 2 Acetyl-CoA <-> Acetoacetyl-CoA + CoA | cytosol | 2.3.1.9 | ZMO1_ZMO1278 | -
HACD1: 3-hydroxyacyl-CoA dehydrogenase (acetoacetyl-CoA) | H+ + Acetoacetyl-CoA + NADH <-> (S)-3-Hydroxybutanoyl-CoA + NAD+ | cytosol | 1.1.1.35 | - | -
ECOAH1: 3-hydroxyacyl-CoA dehydratase (3-hydroxybutanoyl-CoA) | (S)-3-Hydroxybutanoyl-CoA <-> H2O + Crotonoyl-CoA | cytosol | 4.2.1.150, 4.2.1.17, 4.2.1.55 | - | -
ACOAD1fr: Acyl-CoA dehydrogenase (butanoyl-CoA) | FADH2 + Crotonoyl-CoA -> Butanoyl-CoA + FAD | cytosol | - | ZMO1_ZMO0485 | -
ACOAD1f: Acyl-CoA dehydrogenase (butanoyl-CoA) | Butanoyl-CoA + FAD -> FADH2 + Crotonoyl-CoA | cytosol | 1.3.3.6, 1.3.8.1, 1.3.8.7 | - | -
ACOXT: Acetyl-CoA:oxalate CoA-transferase | Acetyl-CoA + Oxalate <-> Acetate + Oxalyl-CoA | cytosol | - | - | -